Pathway: Metabolic pathways - Iodobacter fluviatilis (part 2 of 4)
KEGG pathway ifl01100
Organism: Iodobacter fluviatilis (Prokaryotes > Bacteria > Betaproteobacteria > Iodobacter)
Projected from a reference pathway through KEGG orthologs, so not all of it need apply to this organism.
Only part of this genome's gene assignments is listed here.

[Leucine biosynthesis, 2-oxoisovalerate => 2-oxoisocaproate (module M00432, complete in this genome)]
Step 2: alpha-Isopropylmalate => (2R,3S)-3-Isopropylmalate. alpha-Isopropylmalate <=> 2-Isopropylmaleate + H2O (R03968, EC 4.2.1.33). Catalysed by 3-isopropylmalate/(R)-2-methylmalate dehydratase large subunit: leuC (C1H71_01180); 3-isopropylmalate/(R)-2-methylmalate dehydratase small subunit: leuD (C1H71_01170). Then: (2R,3S)-3-Isopropylmalate <=> 2-Isopropylmaleate + H2O (R04001, EC 4.2.1.33). Catalysed by 3-isopropylmalate/(R)-2-methylmalate dehydratase large subunit: leuC; 3-isopropylmalate/(R)-2-methylmalate dehydratase small subunit: leuD.
Step 3: (2R,3S)-3-Isopropylmalate <=> 4-Methyl-2-oxopentanoate. (2R,3S)-3-Isopropylmalate + NAD+ <=> (2S)-2-Isopropyl-3-oxosuccinate + NADH + H+ (R04426, EC 1.1.1.85). Catalysed by 3-isopropylmalate dehydrogenase: leuB (C1H71_00975). Then: 4-Methyl-2-oxopentanoate + CO2 <=> (2S)-2-Isopropyl-3-oxosuccinate (R01652). Non-enzymatic.

[dTDP-L-Rha biosynthesis, Glc-1P => dTDP-L-Rha (module M00793, complete in this genome)]
Step 1: D-Glucose 1-phosphate <=> dTDP-glucose. dTTP + D-Glucose 1-phosphate <=> Diphosphate + dTDP-glucose (R02328, EC 2.7.7.24). Catalysed by glucose-1-phosphate thymidylyltransferase: rfbA (C1H71_05910).
Step 2: dTDP-glucose <=> dTDP-4-oxo-6-deoxy-D-glucose. dTDP-glucose <=> dTDP-4-oxo-6-deoxy-D-glucose + H2O (R06513, EC 4.2.1.46). Catalysed by dTDP-glucose 4,6-dehydratase: rfbB (C1H71_05940).
Step 3: dTDP-4-oxo-6-deoxy-D-glucose <=> dTDP-4-dehydro-beta-L-rhamnose (R06514, EC 5.1.3.13). Catalysed by dTDP-4-dehydrorhamnose 3,5-epimerase: rfbC (C1H71_05905).
Step 4: dTDP-4-dehydro-beta-L-rhamnose <=> dTDP-L-rhamnose. Reaction R02777.

[Glycogen biosynthesis, glucose-1P => glycogen/starch (module M00854, complete in this genome)]
Step 1: D-Glucose 1-phosphate <=> UDP-glucose. UTP + D-Glucose 1-phosphate <=> Diphosphate + UDP-glucose (R00289, EC 2.7.7.9). Catalysed by UTP--glucose-1-phosphate uridylyltransferase: galU (C1H71_16615).
Step 2: UDP-glucose <=> Amylose. Reaction R00292.
Step 3: From the substrate of step 1: D-Glucose 1-phosphate <=> ADP-glucose. ATP + D-Glucose 1-phosphate <=> Diphosphate + ADP-glucose (R00948, EC 2.7.7.27). Catalysed by glucose-1-phosphate adenylyltransferase: glgC (C1H71_14780).
Step 4: ADP-glucose <=> Amylose. ADP-glucose + Amylose <=> ADP + Amylose (R02421, EC 2.4.1.21). Catalysed by starch synthase: C1H71_14815.
Step 5: Amylose <=> Starch. Reaction R02110.

[Arginine succinyltransferase pathway, arginine => glutamate (module M00879, complete in this genome)]
Step 1: L-Arginine <=> N2-Succinyl-L-arginine. Reaction R00832.
Step 2: N2-Succinyl-L-arginine <=> N2-Succinyl-L-ornithine. N2-Succinyl-L-arginine + 2 H2O <=> N2-Succinyl-L-ornithine + CO2 + 2 Ammonia (R04189, EC 3.5.3.23). Catalysed by succinylarginine dihydrolase: astB (C1H71_19315).
Step 3: N2-Succinyl-L-ornithine <=> N-Succinyl-L-glutamate 5-semialdehyde. Reaction R04217.
Step 4: N-Succinyl-L-glutamate 5-semialdehyde <=> N-Succinyl-L-glutamate. N-Succinyl-L-glutamate 5-semialdehyde + NAD+ + H2O <=> N-Succinyl-L-glutamate + NADH + H+ (R05049, EC 1.2.1.71). Catalysed by succinylglutamic semialdehyde dehydrogenase: astD (C1H71_14230), astD (C1H71_19320).
Step 5: N-Succinyl-L-glutamate <=> L-Glutamate. N-Succinyl-L-glutamate + H2O <=> L-Glutamate + Succinate (R00411, EC 3.5.1.96). Catalysed by succinylglutamate desuccinylase: astE (C1H71_03270), astE (C1H71_19310).

[Phosphate acetyltransferase-acetate kinase pathway, acetyl-CoA => acetate (module M00579, complete in this genome)]
Step 1: Acetyl-CoA <=> Acetyl phosphate. Acetyl-CoA + Orthophosphate <=> CoA + Acetyl phosphate (R00230, EC 2.3.1.8). Catalysed by phosphate acetyltransferase: C1H71_19105.
Step 2: Acetyl phosphate <=> Acetate. ATP + Acetate <=> ADP + Acetyl phosphate (R00315, EC 2.7.2.1). Catalysed by acetate kinase: C1H71_07780, C1H71_08175.

[Phosphatidylethanolamine (PE) biosynthesis, PA => PS => PE (module M00093, complete in this genome)]
Step 1: Phosphatidate <=> CDP-diacylglycerol. Reaction R01799.
Step 2: CDP-diacylglycerol <=> Phosphatidylserine. CDP-diacylglycerol + L-Serine <=> CMP + Phosphatidylserine (R01800, EC 2.7.8.8). Catalysed by CDP-diacylglycerol---serine O-phosphatidyltransferase: C1H71_07760; CDP-diacylglycerol---serine O-phosphatidyltransferase: pssA (C1H71_10260).
Step 3: Phosphatidylserine <=> Phosphatidylethanolamine. Phosphatidylserine <=> Phosphatidylethanolamine + CO2 (R02055, EC 4.1.1.65). Catalysed by phosphatidylserine decarboxylase: psd (C1H71_10265).

[Proline degradation, proline => glutamate (module M00970, complete in this genome)]
Step 1: L-Proline <=> (S)-1-Pyrroline-5-carboxylate. L-Proline + Quinone <=> (S)-1-Pyrroline-5-carboxylate + Hydroquinone (R01253, EC 1.5.5.2). Catalysed by RHH-type transcriptional regulator, proline utilization regulon repressor / proline dehydrogenase / delta 1-pyrroline-5-carboxylate dehydrogenase: putA (C1H71_04955).
Step 2: (S)-1-Pyrroline-5-carboxylate <=> L-Glutamate 5-semialdehyde. L-Glutamate 5-semialdehyde <=> (S)-1-Pyrroline-5-carboxylate + H2O (R03314). Non-enzymatic.
Step 3: L-Glutamate 5-semialdehyde <=> L-Glutamate. L-Glutamate 5-semialdehyde + NADP+ + H2O <=> L-Glutamate + NADPH + H+ (R13148, EC 1.2.1.88). Catalysed by RHH-type transcriptional regulator, proline utilization regulon repressor / proline dehydrogenase / delta 1-pyrroline-5-carboxylate dehydrogenase: putA.

[beta-Oxidation (module M00087, partly present)]
Step 1: Palmitoyl-CoA <=> trans-Hexadec-2-enoyl-CoA. Palmitoyl-CoA + FAD <=> trans-Hexadec-2-enoyl-CoA + FADH2 (R01279, EC 1.3.99.-). Catalysed by acyl-CoA dehydrogenase: fadE (C1H71_01240).
Step 2: trans-Hexadec-2-enoyl-CoA <=> (S)-3-Hydroxyhexadecanoyl-CoA. Reaction R04738.
Step 3: (S)-3-Hydroxyhexadecanoyl-CoA <=> 3-Oxopalmitoyl-CoA. Reaction R04737.
Step 4: 3-Oxopalmitoyl-CoA <=> Tetradecanoyl-CoA + Acetyl-CoA. Tetradecanoyl-CoA + Acetyl-CoA <=> CoA + 3-Oxopalmitoyl-CoA (R03991, EC 2.3.1.16). Catalysed by acetyl-CoA acyltransferase: C1H71_01225.
Step 5: Tetradecanoyl-CoA <=> trans-Tetradec-2-enoyl-CoA. Tetradecanoyl-CoA + FAD <=> trans-Tetradec-2-enoyl-CoA + FADH2 (R03990, EC 1.3.99.-). Catalysed by acyl-CoA dehydrogenase: fadE.
Step 6: trans-Tetradec-2-enoyl-CoA <=> (S)-3-Hydroxytetradecanoyl-CoA. Reaction R04740.
Step 7: (S)-3-Hydroxytetradecanoyl-CoA <=> 3-Oxotetradecanoyl-CoA. Reaction R04739.
Step 8: 3-Oxotetradecanoyl-CoA <=> Lauroyl-CoA + Acetyl-CoA. Lauroyl-CoA + Acetyl-CoA <=> CoA + 3-Oxotetradecanoyl-CoA (R03858, EC 2.3.1.16). Catalysed by acetyl-CoA acyltransferase: C1H71_01225.
Step 9: Lauroyl-CoA <=> 2-trans-Dodecenoyl-CoA. Lauroyl-CoA + FAD <=> 2-trans-Dodecenoyl-CoA + FADH2 (R03857, EC 1.3.99.-). Catalysed by acyl-CoA dehydrogenase: fadE.
Step 10: 2-trans-Dodecenoyl-CoA <=> (S)-3-Hydroxydodecanoyl-CoA. Reaction R04170.
Step 11: (S)-3-Hydroxydodecanoyl-CoA <=> 3-Oxododecanoyl-CoA. Reaction R04741.
Step 12: 3-Oxododecanoyl-CoA <=> Decanoyl-CoA + Acetyl-CoA. Decanoyl-CoA + Acetyl-CoA <=> CoA + 3-Oxododecanoyl-CoA (R04742, EC 2.3.1.16). Catalysed by acetyl-CoA acyltransferase: C1H71_01225.
Step 13: Decanoyl-CoA <=> trans-Dec-2-enoyl-CoA. Decanoyl-CoA + FAD <=> trans-Dec-2-enoyl-CoA + FADH2 (R04754, EC 1.3.99.-). Catalysed by acyl-CoA dehydrogenase: fadE.
Step 14: trans-Dec-2-enoyl-CoA <=> (S)-Hydroxydecanoyl-CoA. Reaction R04744.
Step 15: (S)-Hydroxydecanoyl-CoA <=> 3-Oxodecanoyl-CoA. Reaction R04743.
Step 16: 3-Oxodecanoyl-CoA <=> Octanoyl-CoA + Acetyl-CoA. Octanoyl-CoA + Acetyl-CoA <=> CoA + 3-Oxodecanoyl-CoA (R03778, EC 2.3.1.16). Catalysed by acetyl-CoA acyltransferase: C1H71_01225.
Step 17: Octanoyl-CoA <=> trans-Oct-2-enoyl-CoA. Octanoyl-CoA + FAD <=> trans-Oct-2-enoyl-CoA + FADH2 (R03777, EC 1.3.99.-). Catalysed by acyl-CoA dehydrogenase: fadE.
Step 18: trans-Oct-2-enoyl-CoA <=> (S)-3-Hydroxyoctanoyl-CoA. Reaction R04746.
Step 19: (S)-3-Hydroxyoctanoyl-CoA <=> 3-Oxooctanoyl-CoA. Reaction R04745.
Step 20: 3-Oxooctanoyl-CoA <=> Hexanoyl-CoA + Acetyl-CoA. Hexanoyl-CoA + Acetyl-CoA <=> CoA + 3-Oxooctanoyl-CoA (R04747, EC 2.3.1.16). Catalysed by acetyl-CoA acyltransferase: C1H71_01225.
Step 21: Hexanoyl-CoA <=> trans-Hex-2-enoyl-CoA. Hexanoyl-CoA + FAD <=> trans-Hex-2-enoyl-CoA + FADH2 (R04751, EC 1.3.99.-). Catalysed by acyl-CoA dehydrogenase: fadE.
Step 22: trans-Hex-2-enoyl-CoA <=> (S)-Hydroxyhexanoyl-CoA. Reaction R04749.
Step 23: (S)-Hydroxyhexanoyl-CoA <=> 3-Oxohexanoyl-CoA. Reaction R04748.
Step 24: 3-Oxohexanoyl-CoA <=> Butanoyl-CoA + Acetyl-CoA. Acetyl-CoA + Butanoyl-CoA <=> CoA + 3-Oxohexanoyl-CoA (R01177, EC 2.3.1.16, 2.3.1.9). Catalysed by acetyl-CoA C-acetyltransferase: C1H71_12495; acetyl-CoA acyltransferase: C1H71_01225.
Step 25: Butanoyl-CoA <=> Crotonoyl-CoA. Butanoyl-CoA + FAD <=> FADH2 + Crotonoyl-CoA (R01175, EC 1.3.99.-). Catalysed by acyl-CoA dehydrogenase: fadE.
Step 26: Crotonoyl-CoA <=> (S)-3-Hydroxybutanoyl-CoA. Reaction R03026.
Step 27: (S)-3-Hydroxybutanoyl-CoA <=> Acetoacetyl-CoA. Reaction R01975.
Step 28: Acetoacetyl-CoA <=> Acetyl-CoA. 2 Acetyl-CoA <=> CoA + Acetoacetyl-CoA (R00238, EC 2.3.1.16, 2.3.1.9). Catalysed by acetyl-CoA C-acetyltransferase: C1H71_12495; acetyl-CoA acyltransferase: C1H71_01225.

[Tetrahydrofolate biosynthesis, GTP => THF (module M00126, partly present)]
Step 1: GTP <=> Formamidopyrimidine nucleoside triphosphate. Reaction R00428 (C1H71_11810), as in step 1 of module M00988.
Step 2: Formamidopyrimidine nucleoside triphosphate <=> 2,5-Diaminopyrimidine nucleoside triphosphate. Reaction R05046 (C1H71_11810), as in step 2 of module M00988.
Step 3: 2,5-Diaminopyrimidine nucleoside triphosphate <=> 2,5-Diamino-6-(5'-triphosphoryl-3',4'-trihydroxy-2'-oxopentyl)-amino-4-oxopyrimidine. Reaction R05048 (C1H71_11810), as in step 3 of module M00988.
Step 4: 2,5-Diamino-6-(5'-triphosphoryl-3',4'-trihydroxy-2'-oxopentyl)-amino-4-oxopyrimidine <=> 7,8-Dihydroneopterin 3'-triphosphate. Reaction R04639 (C1H71_11810), as in step 4 of module M00988.
Step 5: 7,8-Dihydroneopterin 3'-triphosphate <=> Dihydroneopterin phosphate. 7,8-Dihydroneopterin 3'-triphosphate + H2O <=> Dihydroneopterin phosphate + Diphosphate (R04638, EC 3.6.1.67). Catalysed by dihydroneopterin triphosphate diphosphatase: C1H71_16105.
Step 6: Dihydroneopterin phosphate <=> 7,8-Dihydroneopterin. Reaction R04621.
Step 7: 7,8-Dihydroneopterin <=> 6-(Hydroxymethyl)-7,8-dihydropterin. 7,8-Dihydroneopterin <=> Glycolaldehyde + 6-(Hydroxymethyl)-7,8-dihydropterin (R03504, EC 4.1.2.25). Catalysed by 7,8-dihydroneopterin aldolase/epimerase/oxygenase: C1H71_16455.
Step 8: 6-(Hydroxymethyl)-7,8-dihydropterin <=> 6-Hydroxymethyl-7,8-dihydropterin diphosphate. ATP + 6-(Hydroxymethyl)-7,8-dihydropterin <=> AMP + 6-Hydroxymethyl-7,8-dihydropterin diphosphate (R03503, EC 2.7.6.3). Catalysed by 2-amino-4-hydroxy-6-hydroxymethyldihydropteridine diphosphokinase: folK (C1H71_12950).
Step 9: From the product of step 7: 6-(Hydroxymethyl)-7,8-dihydropterin <=> Dihydropteroate. 6-(Hydroxymethyl)-7,8-dihydropterin + 4-Aminobenzoate <=> Dihydropteroate + H2O (R03066, EC 2.5.1.15). Catalysed by dihydropteroate synthase: folP (C1H71_04410).
Step 10: From the product of step 8: 6-Hydroxymethyl-7,8-dihydropterin diphosphate <=> Dihydropteroate. 6-Hydroxymethyl-7,8-dihydropterin diphosphate + 4-Aminobenzoate <=> Diphosphate + Dihydropteroate (R03067, EC 2.5.1.15). Catalysed by dihydropteroate synthase: folP.
Step 11: Dihydropteroate <=> Dihydrofolate. ATP + Dihydropteroate + L-Glutamate <=> ADP + Orthophosphate + Dihydrofolate (R02237, EC 6.3.2.12, 6.3.2.17). Catalysed by dihydrofolate synthase / folylpolyglutamate synthase: C1H71_19010.
Step 12: Dihydrofolate <=> Tetrahydrofolate. Reaction R00936 or R00939.

[Cobalamin biosynthesis, cobyrinate a,c-diamide => cobalamin (module M00122, partly present)]
Step 1: Cob(II)yrinate a,c diamide <=> Adenosyl cobyrinate a,c diamide. 2 ATP + 2 Cob(II)yrinate a,c diamide + [Reduced NADPH---hemoprotein reductase] <=> 2 Triphosphate + 2 Adenosyl cobyrinate a,c diamide + [Oxidized NADPH---hemoprotein reductase] (R12184, EC 2.5.1.17). Catalysed by cob(I)alamin adenosyltransferase: cobO (C1H71_10605).
Step 2: Adenosyl cobyrinate a,c diamide <=> Adenosyl cobyrinate hexaamide. Reaction R05225.
Step 3: Adenosyl cobyrinate hexaamide <=> Adenosyl cobinamide. ATP + Adenosyl cobyrinate hexaamide + (R)-1-Aminopropan-2-ol <=> ADP + Orthophosphate + Adenosyl cobinamide (R07302, EC 6.3.1.10). Catalysed by cobalamin biosynthesis protein CobC: C1H71_10610; adenosylcobinamide-phosphate synthase: C1H71_10615.
Step 4: Adenosyl cobinamide <=> Adenosyl cobinamide phosphate. Adenosyl cobinamide + ATP <=> Adenosyl cobinamide phosphate + ADP (R05221, EC 2.7.1.156). Catalysed by adenosylcobinamide kinase / adenosylcobinamide-phosphate guanylyltransferase: C1H71_10620. Alternatively: Adenosyl cobinamide + GTP <=> Adenosyl cobinamide phosphate + GDP (R06558, EC 2.7.1.156). Catalysed by adenosylcobinamide kinase / adenosylcobinamide-phosphate guanylyltransferase: C1H71_10620.
- Alternative to steps 3-4: Adenosyl cobyrinate hexaamide <=> Adenosyl cobinamide phosphate. Adenosyl cobyrinate hexaamide + D-1-Aminopropan-2-ol O-phosphate + ATP <=> Adenosyl cobinamide phosphate + ADP + Orthophosphate (R06529, EC 6.3.1.10). Catalysed by cobalamin biosynthesis protein CobC: C1H71_10610; adenosylcobinamide-phosphate synthase: C1H71_10615.
Step 5: Adenosyl cobinamide phosphate <=> Adenosine-GDP-cobinamide. Adenosyl cobinamide phosphate + GTP <=> Adenosine-GDP-cobinamide + Diphosphate (R05222, EC 2.7.7.62). Catalysed by adenosylcobinamide kinase / adenosylcobinamide-phosphate guanylyltransferase: C1H71_10620.
Step 6: New starting compound: Dimethylbenzimidazole <=> N1-(5-Phospho-alpha-D-ribosyl)-5,6-dimethylbenzimidazole. Nicotinate D-ribonucleotide + Dimethylbenzimidazole <=> Nicotinate + N1-(5-Phospho-alpha-D-ribosyl)-5,6-dimethylbenzimidazole + H+ (R04148, EC 2.4.2.21). Catalysed by nicotinate-nucleotide--dimethylbenzimidazole phosphoribosyltransferase: cobT (C1H71_08715).
Step 7: N1-(5-Phospho-alpha-D-ribosyl)-5,6-dimethylbenzimidazole <=> alpha-Ribazole. Reaction R04594.
Step 8: Adenosine-GDP-cobinamide + alpha-Ribazole <=> Cobamide coenzyme. Cobamide coenzyme + GMP <=> Adenosine-GDP-cobinamide + alpha-Ribazole (R05223, EC 2.7.8.26). Catalysed by adenosylcobinamide-GDP ribazoletransferase: cobS (C1H71_08705).

[Tyrosine degradation, tyrosine => homogentisate (module M00044, partly present)]
Step 1: L-Tyrosine <=> 3-(4-Hydroxyphenyl)pyruvate. L-Tyrosine + 2-Oxoglutarate <=> 3-(4-Hydroxyphenyl)pyruvate + L-Glutamate (R00734, EC 2.6.1.9). Catalysed by histidinol-phosphate aminotransferase: C1H71_03605.
Step 2: 3-(4-Hydroxyphenyl)pyruvate <=> Homogentisate. 3-(4-Hydroxyphenyl)pyruvate + Oxygen <=> Homogentisate + CO2 (R02521, EC 1.13.11.27). Catalysed by 4-hydroxyphenylpyruvate dioxygenase: hppD (C1H71_16150).
Step 3: Homogentisate <=> 4-Maleylacetoacetate. Homogentisate + Oxygen <=> 4-Maleylacetoacetate (R02519, EC 1.13.11.5). Catalysed by homogentisate 1,2-dioxygenase: C1H71_07255.
Step 4: 4-Maleylacetoacetate <=> 4-Fumarylacetoacetate (R03181, EC 5.2.1.2). Catalysed by maleylacetoacetate isomerase: maiA (C1H71_07265).
Step 5: 4-Fumarylacetoacetate <=> Acetoacetate + Fumarate. Acetoacetate + Fumarate <=> 4-Fumarylacetoacetate + H2O (R01364, EC 3.7.1.2). Catalysed by fumarylacetoacetase: fahA (C1H71_07260).

[Siroheme biosynthesis, glutamyl-tRNA => siroheme (module M00846, partly present)]
Step 1: L-Glutamyl-tRNA(Glu) <=> (S)-4-Amino-5-oxopentanoate. Reaction R04109.
Step 2: (S)-4-Amino-5-oxopentanoate <=> 5-Aminolevulinate. 5-Aminolevulinate <=> (S)-4-Amino-5-oxopentanoate (R02272, EC 5.4.3.8). Catalysed by glutamate-1-semialdehyde 2,1-aminomutase: hemL (C1H71_08780).
Step 3: 5-Aminolevulinate <=> Porphobilinogen. Reaction R00036.
Step 4: Porphobilinogen <=> Hydroxymethylbilane. Reaction R00084.
Step 5: Hydroxymethylbilane <=> Uroporphyrinogen III. Hydroxymethylbilane <=> Uroporphyrinogen III + H2O (R03165, EC 4.2.1.75). Catalysed by uroporphyrinogen-III synthase: C1H71_09065.
Step 6: Uroporphyrinogen III <=> Precorrin 2. 2 S-Adenosyl-L-methionine + Uroporphyrinogen III <=> 2 S-Adenosyl-L-homocysteine + Precorrin 2 (R03194, EC 2.1.1.107). Catalysed by uroporphyrin-III C-methyltransferase / precorrin-2 dehydrogenase / sirohydrochlorin ferrochelatase: cobA (C1H71_14420).
Step 7: Precorrin 2 <=> Sirohydrochlorin. Precorrin 2 + NAD+ <=> Sirohydrochlorin + NADH + H+ (R03947, EC 1.3.1.76). Catalysed by uroporphyrin-III C-methyltransferase / precorrin-2 dehydrogenase / sirohydrochlorin ferrochelatase: cobA.
Step 8: Sirohydrochlorin <=> Siroheme. Siroheme + 2 H+ <=> Fe2+ + Sirohydrochlorin (R02864, EC 4.99.1.4). Catalysed by uroporphyrin-III C-methyltransferase / precorrin-2 dehydrogenase / sirohydrochlorin ferrochelatase: cobA.

[Fatty acid biosynthesis, initiation (module M00082, partly present)]
Step 1: Acetyl-CoA <=> Malonyl-CoA. ATP + Acetyl-CoA + HCO3- <=> ADP + Orthophosphate + Malonyl-CoA (R00742, EC 6.4.1.2). Catalysed by acetyl-CoA carboxylase, biotin carboxylase subunit: accC (C1H71_12620); acetyl-CoA carboxylase biotin carboxyl carrier protein: C1H71_12625.
Step 2: Malonyl-CoA <=> Malonyl-[acyl-carrier protein]. Malonyl-CoA + Acyl-carrier protein <=> CoA + Malonyl-[acyl-carrier protein] (R01626, EC 2.3.1.39). Catalysed by [acyl-carrier-protein] S-malonyltransferase: fabD (C1H71_06050).
Step 3: From the substrate of step 1: Acetyl-CoA <=> Acetyl-[acyl-carrier protein]. Reaction R01624.
Step 4: Acetyl-[acyl-carrier protein] + Malonyl-[acyl-carrier protein] <=> Acetoacetyl-[acp]. Reaction R04355 (fabF), as in step 1 of module M00083.
- Alternative to steps 3-4: Acetyl-CoA + Malonyl-[acyl-carrier protein] <=> Acetoacetyl-[acp]. Acetyl-CoA + Malonyl-[acyl-carrier protein] <=> Acetoacetyl-[acp] + CoA + CO2 (R10707, EC 2.3.1.180). Catalysed by 3-oxoacyl-[acyl-carrier-protein] synthase III: C1H71_17500.

[Ornithine-ammonia cycle (module M00978, partly present)]
Step 1: Ammonia <=> L-Glutamine. ATP + L-Glutamate + Ammonia <=> ADP + Orthophosphate + L-Glutamine (R00253, EC 6.3.1.2). Catalysed by glutamine synthetase: C1H71_10005.
Step 2: L-Glutamine <=> Carbamoyl phosphate. 2 ATP + L-Glutamine + HCO3- + H2O <=> 2 ADP + Orthophosphate + L-Glutamate + Carbamoyl phosphate (R00575, EC 6.3.5.5). Catalysed by carbamoyl-phosphate synthase large subunit: carB (C1H71_04440); carbamoyl-phosphate synthase small subunit: C1H71_04445.
Step 3: Carbamoyl phosphate <=> L-Citrulline. Carbamoyl phosphate + L-Ornithine <=> Orthophosphate + L-Citrulline (R01398, EC 2.1.3.3). Catalysed by ornithine carbamoyltransferase: C1H71_10050.
Step 4: L-Citrulline <=> N-(L-Arginino)succinate. Reaction R01954.
Step 5: N-(L-Arginino)succinate <=> L-Arginine. N-(L-Arginino)succinate <=> Fumarate + L-Arginine (R01086, EC 4.3.2.1). Catalysed by argininosuccinate lyase: argH (C1H71_08330).
Step 6: L-Arginine <=> CO2 + Ammonia. Reaction R13308.

[GABA (gamma-Aminobutyrate) shunt (module M00027, partly present)]
Step 1: L-Glutamate <=> 4-Aminobutanoate. Reaction R00261.
Step 2: 4-Aminobutanoate <=> Succinate semialdehyde. 4-Aminobutanoate + 2-Oxoglutarate <=> Succinate semialdehyde + L-Glutamate (R01648, EC 2.6.1.19). Catalysed by 4-aminobutyrate aminotransferase: gabT (C1H71_14510).
Step 3: Succinate semialdehyde <=> Succinate. Succinate semialdehyde + NAD+ + H2O <=> Succinate + NADH + H+ (R00713, EC 1.2.1.16). Catalysed by succinate-semialdehyde dehydrogenase / glutarate-semialdehyde dehydrogenase: gabD (C1H71_14515). Alternatively: Succinate semialdehyde + NADP+ + H2O <=> Succinate + NADPH + H+ (R00714, EC 1.2.1.16, 1.2.1.79). Catalysed by succinate-semialdehyde dehydrogenase / glutarate-semialdehyde dehydrogenase: gabD.

[Ornithine biosynthesis, glutamate => ornithine (module M00028, partly present)]
Step 1: L-Glutamate <=> N-Acetyl-L-glutamate. Acetyl-CoA + L-Glutamate <=> CoA + N-Acetyl-L-glutamate (R00259, EC 2.3.1.1). Catalysed by glutamate N-acetyltransferase / amino-acid N-acetyltransferase: argJ (C1H71_03265).
Step 2: N-Acetyl-L-glutamate <=> N-Acetyl-L-glutamate 5-phosphate. ATP + N-Acetyl-L-glutamate <=> ADP + N-Acetyl-L-glutamate 5-phosphate (R02649, EC 2.7.2.8). Catalysed by acetylglutamate kinase: argB (C1H71_05485).
Step 3: N-Acetyl-L-glutamate 5-phosphate <=> N-Acetyl-L-glutamate 5-semialdehyde. Reaction R03443.
Step 4: N-Acetyl-L-glutamate 5-semialdehyde <=> N-Acetylornithine. Reaction R02283.
Step 5: N-Acetylornithine <=> L-Ornithine. N-Acetylornithine + L-Glutamate <=> L-Ornithine + N-Acetyl-L-glutamate (R02282, EC 2.3.1.35). Catalysed by glutamate N-acetyltransferase / amino-acid N-acetyltransferase: argJ.

[Biotin biosynthesis, pimeloyl-ACP/CoA => biotin (module M00123, partly present)]
Step 1: Pimeloyl-[acyl-carrier protein] <=> 8-Amino-7-oxononanoate. Reaction R10124.
Step 2: New starting compound: Pimeloyl-CoA <=> 8-Amino-7-oxononanoate. Reaction R03210.
Step 3: 8-Amino-7-oxononanoate <=> 7,8-Diaminononanoate. S-Adenosyl-L-methionine + 8-Amino-7-oxononanoate <=> S-Adenosyl-4-methylthio-2-oxobutanoate + 7,8-Diaminononanoate (R03231, EC 2.6.1.62). Catalysed by adenosylmethionine---8-amino-7-oxononanoate aminotransferase: C1H71_04055.
Step 4: 7,8-Diaminononanoate <=> Dethiobiotin. ATP + 7,8-Diaminononanoate + CO2 <=> ADP + Orthophosphate + Dethiobiotin (R03182, EC 6.3.3.3). Catalysed by dethiobiotin synthetase: bioD (C1H71_02620).
Step 5: Dethiobiotin <=> Biotin. Dethiobiotin + Sulfur donor + 2 S-Adenosyl-L-methionine + 2 e- + 2 H+ <=> Biotin + 2 L-Methionine + 2 5'-Deoxyadenosine (R01078, EC 2.8.1.6). Catalysed by biotin synthase: bioB (C1H71_02275).

[Isoleucine biosynthesis, pyruvate => 2-oxobutanoate (module M00535, partly present)]
Step 1: Pyruvate <=> (R)-2-Methylmalate. Reaction R07399.
Step 2: (R)-2-Methylmalate <=> 2-Methylmaleate. (R)-2-Methylmalate <=> 2-Methylmaleate + H2O (R03896, EC 4.2.1.35). Catalysed by 3-isopropylmalate/(R)-2-methylmalate dehydratase large subunit: leuC; 3-isopropylmalate/(R)-2-methylmalate dehydratase small subunit: leuD.
Step 3: 2-Methylmaleate <=> D-erythro-3-Methylmalate. 2-Methylmaleate + H2O <=> D-erythro-3-Methylmalate (R03898, EC 4.2.1.35). Catalysed by 3-isopropylmalate/(R)-2-methylmalate dehydratase large subunit: leuC; 3-isopropylmalate/(R)-2-methylmalate dehydratase small subunit: leuD.
Step 4: D-erythro-3-Methylmalate <=> 2-Oxobutanoate. 2-Oxobutanoate + CO2 + NADH + H+ <=> D-erythro-3-Methylmalate + NAD+ (R00994, EC 1.1.1.85). Catalysed by 3-isopropylmalate dehydrogenase: leuB.

[Violacein biosynthesis, tryptophan => violacein (module M00808, partly present)]
Step 1: L-Tryptophan <=> IPA imine. L-Tryptophan + Oxygen <=> IPA imine + Hydrogen peroxide (R11119, EC 1.4.3.-). Catalysed by tryptophan oxidase VioA: C1H71_10070.
Step 2: IPA imine <=> Protodeoxyviolaceinic acid. 2 IPA imine <=> Protodeoxyviolaceinic acid (R11131). Catalysed by violacein biosynthesis protein VioB: vioB (C1H71_10075); violacein biosynthesis protein VioE: vioE (C1H71_10090).
Step 3: Protodeoxyviolaceinic acid <=> Protoviolaceinic acid. Reaction R11134.
Step 4: Protoviolaceinic acid <=> Violaceinic acid. Protoviolaceinic acid + Oxygen + NADPH + H+ <=> Violaceinic acid + NADP+ + H2O (R11135, EC 1.14.13.224). Catalysed by violacein synthase: C1H71_10080.
Step 5: Violaceinic acid <=> Violacein. Violaceinic acid + Oxygen <=> Violacein + CO2 + H2O (R11136). Non-enzymatic.

[C10-C20 isoprenoid biosynthesis, bacteria (module M00364, partly present)]
Step 1: Dimethylallyl diphosphate + Isopentenyl diphosphate <=> Geranyl diphosphate. Dimethylallyl diphosphate + Isopentenyl diphosphate <=> Diphosphate + Geranyl diphosphate (R01658, EC 2.5.1.1). Catalysed by farnesyl diphosphate synthase: C1H71_12360.
Step 2: Geranyl diphosphate + Isopentenyl diphosphate <=> trans,trans-Farnesyl diphosphate. Geranyl diphosphate + Isopentenyl diphosphate <=> Diphosphate + trans,trans-Farnesyl diphosphate (R02003, EC 2.5.1.10). Catalysed by farnesyl diphosphate synthase: C1H71_12360.
Step 3: trans,trans-Farnesyl diphosphate + Isopentenyl diphosphate <=> Geranylgeranyl diphosphate. Reaction R02061.

[Acylglycerol degradation (module M00098, partly present)]
Step 1: Triacylglycerol <=> 1,2-Diacyl-sn-glycerol. Triacylglycerol + H2O <=> 1,2-Diacyl-sn-glycerol + Fatty acid (R02250, EC 3.1.1.3). Catalysed by triacylglycerol lipase: C1H71_01960.
Step 2: 1,2-Diacyl-sn-glycerol <=> 1-Acylglycerol. 1,2-Diacyl-sn-glycerol + H2O <=> 1-Acylglycerol + Fatty acid (R02687, EC 3.1.1.3). Catalysed by triacylglycerol lipase: C1H71_01960.
Step 3: 1-Acylglycerol <=> Glycerol. Reaction R01351.

[CDP-Abe biosynthesis, Glc-1P => CDP-Abe (module M01030, partly present)]
Step 1: D-Glucose 1-phosphate <=> CDP-glucose. CTP + D-Glucose 1-phosphate <=> Diphosphate + CDP-glucose (R00956, EC 2.7.7.33). Catalysed by glucose-1-phosphate cytidylyltransferase: rfbF (C1H71_16620).
Step 2: CDP-glucose <=> CDP-4-dehydro-6-deoxy-D-glucose. CDP-glucose <=> CDP-4-dehydro-6-deoxy-D-glucose + H2O (R02426, EC 4.2.1.45). Catalysed by CDP-glucose 4,6-dehydratase: rfbG (C1H71_16625).
Step 3: CDP-4-dehydro-6-deoxy-D-glucose <=> CDP-4-dehydro-3,6-dideoxy-D-glucose. Reaction R03391 or R03392.
Step 4: CDP-4-dehydro-3,6-dideoxy-D-glucose <=> CDP-abequose. Reaction R08711.

[Further reactions]
- 3-Oxo-OPC8-CoA <=> OPC6-CoA. OPC6-CoA + Acetyl-CoA <=> CoA + 3-Oxo-OPC8-CoA (R07891, EC 2.3.1.16). Catalysed by acetyl-CoA acyltransferase: C1H71_01225.
- 3-Oxo-OPC6-CoA <=> OPC4-CoA. OPC4-CoA + Acetyl-CoA <=> CoA + 3-Oxo-OPC6-CoA (R07895, EC 2.3.1.16). Catalysed by acetyl-CoA acyltransferase: C1H71_01225.
- 3-Oxo-OPC4-CoA <=> (+)-7-Isojasmonic acid CoA. (+)-7-Isojasmonic acid CoA + Acetyl-CoA <=> CoA + 3-Oxo-OPC4-CoA (R07899, EC 2.3.1.16). Catalysed by acetyl-CoA acyltransferase: C1H71_01225.
